Thiamine metabolism - Arsenophonus endosymbiont of Aleurodicus dispersus
KEGG pathway aen00730
Organism: Arsenophonus endosymbiont of Aleurodicus dispersus (Prokaryotes > Bacteria > Enterobacteria > Arsenophonus)
Genes are placed on KEGG's reference pathway by orthology. The organism may not use every step.
Only part of this genome's gene assignments is listed here.
Class: Metabolism > Metabolism of cofactors and vitamins

[Thiamine biosynthesis, prokaryotes, AIR (+ DXP/tyrosine) => TMP/TPP (module M00127, partly present)]
(1) Sulfur-carrier protein => Adenylyl-[sulfur-carrier protein]. Sulfur-carrier protein + ATP <=> Adenylyl-[sulfur-carrier protein] + Diphosphate (R07459, EC 2.7.7.73). Catalysed by sulfur carrier protein ThiS adenylyltransferase: thiF (ARADI_0629).
(2) Adenylyl-[sulfur-carrier protein] => Thiocarboxy-[sulfur-carrier protein]. [Enzyme]-S-sulfanylcysteine + Adenylyl-[sulfur-carrier protein] + Reduced acceptor <=> AMP + Thiocarboxy-[sulfur-carrier protein] + [Enzyme]-cysteine + Acceptor (R07461, EC 2.8.1.4). Catalysed by tRNA uracil 4-sulfurtransferase: thiI (ARADI_0015).
(3) New starting compound: L-Tyrosine => Iminoglycine. Reaction R10246.
(4) 1-Deoxy-D-xylulose 5-phosphate + Iminoglycine + Thiocarboxy-[sulfur-carrier protein] => 2-[(2R,5Z)-2-Carboxy-4-methylthiazol-5(2H)-ylidene]ethyl phosphate. 1-Deoxy-D-xylulose 5-phosphate + Iminoglycine + Thiocarboxy-[sulfur-carrier protein] <=> 2-[(2R,5Z)-2-Carboxy-4-methylthiazol-5(2H)-ylidene]ethyl phosphate + Sulfur-carrier protein + 2 H2O (R10247, EC 2.8.1.10). Catalysed by thiazole synthase: thiG (ARADI_0627).
(5) 2-[(2R,5Z)-2-Carboxy-4-methylthiazol-5(2H)-ylidene]ethyl phosphate => 2-(2-Carboxy-4-methylthiazol-5-yl)ethyl phosphate. Reaction R09977.
(6) New starting compound: Aminoimidazole ribotide => 4-Amino-2-methyl-5-(phosphooxymethyl)pyrimidine. Reaction R03472.
(7) 4-Amino-2-methyl-5-(phosphooxymethyl)pyrimidine => 4-Amino-5-hydroxymethyl-2-methylpyrimidine diphosphate. ATP + 4-Amino-2-methyl-5-(phosphooxymethyl)pyrimidine <=> ADP + 4-Amino-5-hydroxymethyl-2-methylpyrimidine diphosphate (R04509, EC 2.7.4.7). Catalysed by hydroxymethylpyrimidine/phosphomethylpyrimidine kinase: thiD (ARADI_0294).
(8) 4-Amino-5-hydroxymethyl-2-methylpyrimidine diphosphate + 2-(2-Carboxy-4-methylthiazol-5-yl)ethyl phosphate => Thiamin monophosphate. 4-Amino-5-hydroxymethyl-2-methylpyrimidine diphosphate + 2-(2-Carboxy-4-methylthiazol-5-yl)ethyl phosphate <=> Thiamin monophosphate + Diphosphate + CO2 (R10712, EC 2.5.1.3). Catalysed by thiamine-phosphate pyrophosphorylase: thiE (ARADI_0630).
(9) Thiamin monophosphate => Thiamin diphosphate. Reaction R00617.

[Thiamine salvage pathway, HMP/HET => TMP (module M00899, partly present)]
(1) 5-(2-Hydroxyethyl)-4-methylthiazole => 4-Methyl-5-(2-phosphooxyethyl)thiazole. Reaction R04448.
(2) New starting compound: 4-Amino-5-hydroxymethyl-2-methylpyrimidine => 4-Amino-2-methyl-5-(phosphooxymethyl)pyrimidine. ATP + 4-Amino-5-hydroxymethyl-2-methylpyrimidine <=> ADP + 4-Amino-2-methyl-5-(phosphooxymethyl)pyrimidine (R03471, EC 2.7.1.49). Catalysed by hydroxymethylpyrimidine/phosphomethylpyrimidine kinase: thiD.
(3) 4-Amino-2-methyl-5-(phosphooxymethyl)pyrimidine => 4-Amino-5-hydroxymethyl-2-methylpyrimidine diphosphate. Reaction R04509 (thiD), as in step 7 of module M00127.
(4) 4-Amino-5-hydroxymethyl-2-methylpyrimidine diphosphate + 4-Methyl-5-(2-phosphooxyethyl)thiazole => Thiamin monophosphate. 4-Amino-5-hydroxymethyl-2-methylpyrimidine diphosphate + 4-Methyl-5-(2-phosphooxyethyl)thiazole <=> Diphosphate + Thiamin monophosphate (R03223, EC 2.5.1.3). Catalysed by thiamine-phosphate pyrophosphorylase: thiE.

[Further reactions]
Thiamin diphosphate => Thiamin triphosphate. Thiamin diphosphate + ADP <=> Thiamin triphosphate + AMP (R11319, EC 2.7.4.3). Catalysed by adenylate kinase: adk (ARADI_0705).
D-Glyceraldehyde 3-phosphate + Pyruvate => 1-Deoxy-D-xylulose 5-phosphate. Pyruvate + D-Glyceraldehyde 3-phosphate <=> 1-Deoxy-D-xylulose 5-phosphate + CO2 (R05636, EC 2.2.1.7). Catalysed by 1-deoxy-D-xylulose-5-phosphate synthase: dxs (ARADI_0018).
[Enzyme]-cysteine + L-Cysteine => [Enzyme]-S-sulfanylcysteine. [Enzyme]-cysteine + L-Cysteine <=> [Enzyme]-S-sulfanylcysteine + L-Alanine (R07460, EC 2.8.1.7). Catalysed by cysteine desulfurase: iscS (ARADI_0368).
